One subsystem of AGORA2 Treponema vincentii ATCC 35580, a genome-scale metabolic model of Treponema vincentii ATCC 35580, version 2.01: 8 reactions and 7 genes.

1. 3-deoxy-D-arabino-heptulosonate 7-phosphate synthetase, EC 4.1.2.15
   D-Erythrose 4-phosphate + H2O + Phosphoenolpyruvate => 2-Dehydro-3-deoxy-D-arabino-heptonate 7-phosphate + phosphate  (cytosol)
   Genes: unknown gene and TREVI0001_RS08420 and unknown gene

2. 3-dehydroquinate synthase, EC 4.2.3.4
   2-Dehydro-3-deoxy-D-arabino-heptonate 7-phosphate => 3-Dehydroquinate + phosphate  (cytosol)
   Genes: TREVI0001_RS08980

3. 3-dehydroquinate dehydratase, irreversible, EC 4.2.1.10
   3-Dehydroquinate => 3-Dehydroshikimate + H2O  (cytosol)
   Genes: TREVI0001_RS06830 or TREVI0001_RS00550

4. shikimate dehydrogenase, EC 1.1.1.25
   3-Dehydroshikimate + H+ + NADPH <=> NADP+ + Shikimate  (cytosol)
   Genes: TREVI0001_RS00550 or TREVI0001_RS06830

5. shikimate kinase, EC 2.7.1.71
   ATP + Shikimate => ADP + H+ + Shikimate 5-phosphate  (cytosol)

6. 3-phosphoshikimate 1-carboxyvinyltransferase, EC 2.5.1.19
   Phosphoenolpyruvate + Shikimate 5-phosphate <=> 5-O-(1-Carboxyvinyl)-3-phosphoshikimate + phosphate  (cytosol)
   Genes: TREVI0001_RS09495

7. chorismate synthase, EC 4.2.3.5
   5-O-(1-Carboxyvinyl)-3-phosphoshikimate => chorismate + phosphate  (cytosol)
   Genes: TREVI0001_RS05570

8. chorismate mutase, EC 5.4.99.5
   chorismate => Prephenate  (cytosol)
   Genes: TREVI0001_RS06525

Subsystem: Phenylalanine metabolism